Nicotinate and nicotinamide metabolism in Lactiplantibacillus plantarum
Subsystem of Lactobacillus plantarum strain Nizo2484 (Tjmoutinho/Lactobacillus), a genome-scale metabolic model of Lactiplantibacillus plantarum. It holds 8 reactions and 9 genes.
The model file names no subsystems; reactions are grouped by the subsystem or pathway that their identifiers have in BiGG, VMH, KEGG or MetaCyc, so a group may be only a fragment of its pathway.

- H2O + Nicotinamide -> NH3 + Niacin in the cytosol. Nicotinamide amidohydrolase (EC 3.5.1.19, 3.5.1.4), encoded by 1590_._203_._peg_._3109.
- PPi + Nicotinate ribonucleotide <-> PRPP + Niacin in the cytosol. Nicotinate D-ribonucleotide:diphosphate phosphoribosyltransferase (EC 2.4.2.11), encoded by 1590_._203_._peg_._1199 or 1590_._203_._peg_._983.
- H+ + PRPP + Quinolinate -> CO2 + PPi + Nicotinate ribonucleotide in the cytosol. Nicotinate-nucleotide:pyrophosphate phosphoribosyltransferase (carboxylating) (EC 2.4.2.19), encoded by 1590_._203_._peg_._754.
- ATP + Nicotinate ribonucleotide <-> PPi + Deamido-NAD in the cytosol. ATP:nicotinamide-nucleotide adenylyltransferase (EC 2.7.7.1, 2.7.7.18), encoded by 1590_._203_._peg_._529 or 1590_._203_._peg_._529.
- ATP + NH3 + Deamido-NAD -> NAD + PPi + AMP + 2 H+ in the cytosol. deamido-NAD+:ammonia ligase (AMP-forming) (EC 6.3.1.5, 6.3.5.1), encoded by 1590_._203_._peg_._984.
- ATP + N-Ribosylnicotinamide <-> ADP + H+ + Nicotinamide ribonucleotide in the cytosol. ATP:N-ribosylnicotinamide 5'-phosphotransferase (EC 2.7.1.22), encoded by 1590_._203_._peg_._2143 or 1590_._203_._peg_._98.
- ATP + Nicotinamide ribonucleotide <-> NAD + PPi in the cytosol. ATP:nicotinamide-nucleotide adenylyltransferase (EC 2.7.7.1, 2.7.7.18), encoded by 1590_._203_._peg_._529.
- ATP + NAD <-> NADP + ADP + H+ in the cytosol. ATP:NAD+ 2'-phosphotransferase (EC 2.7.1.23), encoded by 1590_._203_._peg_._1822.